Pentose and glucuronate interconversions in Staphylococcus aureus HI049
Subsystem of AGORA2 Staphylococcus aureus HI049, a genome-scale metabolic model of Staphylococcus aureus HI049, version 2.01. It holds 3 reactions and 3 genes.

1. L-arabinitol:NADP oxidoreductase (ABTOXy), EC 1.1.1.21
   L-arabinitol + NADP+ ⇌ L-arabinose + H+ + NADPH  (cytosol)
   Genes: SUQ_RS10500 or SUQ_RS05255

2. L-ribulose-5-phosphate 3-epimerase (RB5PE), EC 5.1.3.22, 5.-.-.-
   L-Ribulose 5-phosphate ⇌ L-Xylulose 5-phosphate  (cytosol)
   Genes: 1156994.3.651_38.peg

3. UDPglucoseNAD+ oxidoreductase (UDPGDr), EC 1.1.1.22
   H2O + 2 NAD+ + UDPglucose ⇌ 3 H+ + 2 NADH + UDP-D-glucuronate  (cytosol)